AGORA 1.03 Bifidobacterium gallicum DSM 20093: Propanoate metabolism
Organism: Bifidobacterium gallicum DSM 20093
3 reactions and 3 genes.

- 2-Oxobutanoate + CoA → Formate + Propanoyl-CoA in the cytosol. 2-Oxobutanoate formate lyase (EC 2.3.1, 2.3.1.54), encoded by 561180.4.peg.27.
- phosphate + Propanoyl-CoA → CoA + Propanoyl phosphate in the cytosol. Phosphate acetyltransferase (EC 2.3.1.222, 2.3.1.8), encoded by 561180.4.peg.101.
- ADP + Propanoyl phosphate ⇌ ATP + propionate in the cytosol. Propionate kinase (EC 2.7.2.15), encoded by 561180.4.peg.100.